One subsystem of output_orthofinder_from_HS (PaulineGHG/aucomana), a genome-scale metabolic model of an organism or community that the file does not name: 3 reactions and 3 genes.

1. UTP-glucose-1-phosphate uridylyltransferase
   α-D-glucopyranose 1-phosphate + H+ + UTP <-> UDP-α-D-glucose + diphosphate  (cytosol)
   Genes: EC042_1291

2. phosphoglucomutase, alpha-D-glucose phosphate-specific
   α-D-glucopyranose 1-phosphate <-> D-glucopyranose 6-phosphate  (cytosol)
   Genes: EC042_0716

3. glucose-6-phosphate isomerase
   D-glucopyranose 6-phosphate <-> β-D-fructofuranose 6-phosphate  (cytosol)
   Genes: EC042_4395

Subsystem: sucrose degradation II (sucrose synthase)